Cardiolipin Biosynthesis CL(10:0/i-13:0/19:0/23:0) (SMP0180757, PW182449)

Organism: Homo sapiens
Category: Metabolic

Summary
Cardiolipin (CL) is an important component of the inner mitochondrial membrane where it constitutes about 20% of the total lipid composition. It is essential for the optimal function of numerous enzymes that are involved in mitochondrial energy metabolism (Wikipedia). Cardiolipin biosynthesis occurs mainly in the mitochondria, but there also exists an alternative synthesis route for CDP-diacylglycerol that takes place in the endoplasmic reticulum. This second route may supplement this pathway. All membrane-localized enzymes are coloured dark green in the image. First, dihydroxyacetone phosphate (or glycerone phosphate) from glycolysis is used by the cytosolic enzyme glycerol-3-phosphate dehydrogenase [NAD(+)] to synthesize sn-glycerol 3-phosphate. Second, the mitochondrial outer membrane enzyme glycerol-3-phosphate acyltransferase esterifies an acyl-group to the sn-1 position of sn-glycerol 3-phosphate to form 1-acyl-sn-glycerol 3-phosphate (lysophosphatidic acid or LPA). Third, the enzyme 1-acyl-sn-glycerol-3-phosphate acyltransferase converts LPA into phosphatidic acid (PA or 1,2-diacyl-sn-glycerol 3-phosphate) by esterifying an acyl-group to the sn-2 position of the glycerol backbone. PA is then transferred to the inner mitochondrial membrane to continue cardiolipin synthesis. Fourth, magnesium-dependent phosphatidate cytidylyltransferase catalyzes the conversion of PA into CDP-diacylglycerol. Fifth, CDP-diacylglycerol--glycerol-3-phosphate 3-phosphatidyltransferase synthesizes phosphatidylglycerophosphate (PGP). Sixth, phosphatidylglycerophosphatase and protein-tyrosine phosphatase dephosphorylates PGP to form phosphatidylglycerol (PG). Last, cardiolipin synthase catalyzes the synthesis of cardiolipin by transferring a phosphatidyl group from a second CDP-diacylglycerol to PG. It requires a divalent metal cation cofactor.

References
PMID 16678169, PMID 21173190, PMID 22409430, PMID 18238778, PMID 16460752, PMID 24549054, PMID 7772607, PMID 14702039, PMID 17974005